Cardiolipin Biosynthesis CL(11:0/15:0/i-20:0/a-21:0) (SMP0184613)

Organism: Homo sapiens
Category: Metabolite Pathway / Metabolic

Summary:
Cardiolipin (CL) is an important component of the inner mitochondrial membrane where it constitutes about 20% of the total lipid composition. It is essential for the optimal function of numerous enzymes that are involved in mitochondrial energy metabolism (Wikipedia). Cardiolipin biosynthesis occurs mainly in the mitochondria, but there also exists an alternative synthesis route for CDP-diacylglycerol that takes place in the endoplasmic reticulum. This second route may supplement this pathway. All membrane-localized enzymes are coloured dark green in the image. First, dihydroxyacetone phosphate (or glycerone phosphate) from glycolysis is used by the cytosolic enzyme glycerol-3-phosphate dehydrogenase [NAD(+)] to synthesize sn-glycerol 3-phosphate. Second, the mitochondrial outer membrane enzyme glycerol-3-phosphate acyltransferase esterifies an acyl-group to the sn-1 position of sn-glycerol 3-phosphate to form 1-acyl-sn-glycerol 3-phosphate (lysophosphatidic acid or LPA). Third, the enzyme 1-acyl-sn-glycerol-3-phosphate acyltransferase converts LPA into phosphatidic acid (PA or 1,2-diacyl-sn-glycerol 3-phosphate) by esterifying an acyl-group to the sn-2 position of the glycerol backbone. PA is then transferred to the inner mitochondrial membrane to continue cardiolipin synthesis. Fourth, magnesium-dependent phosphatidate cytidylyltransferase catalyzes the conversion of PA into CDP-diacylglycerol. Fifth, CDP-diacylglycerol--glycerol-3-phosphate 3-phosphatidyltransferase synthesizes phosphatidylglycerophosphate (PGP). Sixth, phosphatidylglycerophosphatase and protein-tyrosine phosphatase dephosphorylates PGP to form phosphatidylglycerol (PG). Last, cardiolipin synthase catalyzes the synthesis of cardiolipin by transferring a phosphatidyl group from a second CDP-diacylglycerol to PG. It requires a divalent metal cation cofactor.

Reactions among these elements:
1. Dihydroxyacetone phosphate + NADH => Glycerol 3-phosphate + NAD; catalyst: Glycerol-3-phosphate dehydrogenase [NAD(+)], cytoplasmic (GPD1)

Proteins:
Glycerol-3-phosphate dehydrogenase [NAD(+)], cytoplasmic (GPD1, P21695); 1-Acyl-sn-glycerol-3-phosphate acyltransferase epsilon (AGPAT5, Q9NUQ2); Phosphatidate cytidylyltransferase 2 (CDS2, O95674); CDP-diacylglycerol--glycerol-3-phosphate 3-phosphatidyltransferase, mitochondrial (PGS1, Q32NB8); Phosphatidylglycerophosphatase and protein-tyrosine phosphatase 1 (PTPMT1, Q8WUK0); Cardiolipin synthase (CRLS1, Q9UJA2); Glycerol-3-phosphate acyltransferase

Genes in the diagram:
GPAM

Metabolites:
CDP-DG(i-20:0/a-21:0); Coenzyme A; Cytidine monophosphate; Cytidine triphosphate; Dihydroxyacetone phosphate; Glycerol 3-phosphate; Hydrogen Ion; NAD; NADH; Pentadecanoyl-CoA; PG(16:0/16:0); Phosphate; Pyrophosphate; Undecanoyl-CoA; Water

References:
PMID 16678169, PMID 21173190, PMID 22409430, PMID 16460752, PMID 24549054, PMID 7772607, PMID 14702039, PMID 17974005